De Novo Triacylglycerol Biosynthesis TG(16:0/16:0/16:0) (SMP0085724, PW086743)

Organism: Caenorhabditis elegans
Category: Metabolic

Reactions:
1. NADH + Dihydroxyacetone phosphate + Hydrogen Ion => NAD + Glycerol 3-phosphate; catalyst: Glycerol-3-phosphate dehydrogenase [NAD(+)], cytoplasmic (gpdh-2)
2. Palmityl-CoA + Glycerol 3-phosphate => Coenzyme A + LPA(16:0/0:0); catalyst: Probable glycerol-3-phosphate acyltransferase, mitochondrial (acl-6)
3. Transport: LPA(16:0/0:0) [Mitochondrial Outer Membrane] => LPA(16:0/0:0) [Endoplasmic Reticulum Membrane]
4. Palmityl-CoA + LPA(16:0/0:0) => Coenzyme A + PA(16:0/16:0); catalyst: Putative 1-acyl-sn-glycerol-3-phosphate acyltransferase acl-1 (acl-1)
5. Water + PA(16:0/16:0) => DG(16:0/16:0/0:0) + Phosphate; catalyst: LiPIN (Mammalian lipodystrophy associated) homolog (lpin-1)
6. Palmityl-CoA + DG(16:0/16:0/0:0) => Coenzyme A + TG(16:0/16:0/16:0)[iso]; catalyst: O-acyltransferase (mboa-2)

Linked pathways:
Glycolysis via Dihydroxyacetone phosphate

Proteins:
Probable glycerol-3-phosphate dehydrogenase 2 (gpdh-2, P34517); O-acyltransferase (mboa-2, Q9NCE1); LiPIN (Mammalian lipodystrophy associated) homolog (lpin-1, Q9XXT5); Putative 1-acyl-sn-glycerol-3-phosphate acyltransferase acl-1 (acl-1, Q93841); Probable glycerol-3-phosphate acyltransferase, mitochondrial (acl-6, Q22949)

Metabolites:
Coenzyme A; DG(16:0/16:0/0:0); Dihydroxyacetone phosphate; Glycerol 3-phosphate; Hydrogen Ion; LPA(16:0/0:0); NAD; NADH; PA(16:0/16:0); Palmityl-CoA; Phosphate; TG(16:0/16:0/16:0)[iso]; Water

Summary:
A triglyceride (TG, triacylglycerol, TAG, or triacylglyceride) is an ester derived from glycerol and three fatty acids. Triglycerides are the main constituents of body fat in humans and other animals, as well as vegetable fat (Wikipedia). De novo biosynthesis of triglycerides is also known as the phosphatidic acid pathway. All membrane-localized enzymes are coloured dark green in the image. First, dihydroxyacetone phosphate (or glycerone phosphate) from glycolysis is used by the cytoplasmic enzyme glycerol-3-phosphate dehydrogenase [NAD(+)] to synthesize sn-glycerol 3-phosphate. Second, the mitochondrial outer membrane enzyme glycerol-3-phosphate acyltransferase esterifies an acyl-group to the sn-1 position of sn-glycerol 3-phosphate to form 1-acyl-sn-glycerol 3-phosphate (lysophosphatidic acid or LPA). The next three steps are localized to the endoplasmic reticulum membrane. The enzyme 1-acyl-sn-glycerol-3-phosphate acyltransferase converts LPA into phosphatidic acid (1,2-diacyl-sn-glycerol 3-phosphate) by esterifying an acyl-group to the sn-2 position of the glycerol backbone. Next, phosphatidate phosphatase catalyzes the conversion of phosphatidic acid into diacylglycerol. Last, the enzyme diacylglycerol O-acyltransferase synthesizes triacylglycerol from diacylglycerol and a fatty acyl-CoA.